blankName (saracardoso/Metabolic_Models): Heme synthesis
Organism: Homo sapiens
4 reactions and 2 genes.

1. Protoporphyrinogen Oxidase, Mitochondrial (MAR01643), EC 1.3.3.4
   3 O2 + 2 protoporphyrinogen IX -> 6 H2O + 2 protoporphyrin  (mitochondria)
   Genes: PPOX
   Evidence: PMID 8771201

2. Ferrochelatase, Mitochondrial (MAR01044), EC 4.99.1.1
   Fe2+ + protoporphyrin -> 2 H+ + heme  (mitochondria)
   Genes: FECH
   Evidence: PMID 7983009

3. Protoporphyrinogen Oxidase (Aerobic) (MAR11316)
   1.5 O2 + protoporphyrinogen IX -> 3 H2O + protoporphyrin  (cytosol)
   Evidence: PMID 21749716 Closed in the default model.

4. Ferrochelatase, Cytosol (MAR11406)
   Fe2+ + protoporphyrin -> 2 H+ + heme  (cytosol)
   Evidence: PMID 21749716